Purine Utilization|Hydantoin metabolism in an organism or community that the file does not name
Subsystem of TBepimetabat3475Balanced (celawson87/reverseEcology), a genome-scale metabolic model of an organism or community that the file does not name. It holds 3 reactions and 1 gene.

- H+ [extracellular] + Thiamin [extracellular] <-> H+ [cytoplasm] + Thiamin [cytoplasm]. Thiamine transport in via proton symport, encoded by kb|g.236063.CDS.721.
- H+ [extracellular] + Uracil [extracellular] <-> H+ [cytoplasm] + Uracil [cytoplasm]. Uracil ion-coupled transport (EC 2.A.40.-.-), encoded by kb|g.236063.CDS.721.
- H+ [extracellular] + Allantoin [extracellular] <-> H+ [cytoplasm] + Allantoin [cytoplasm]. allantoin transport in via proton symport, encoded by kb|g.236063.CDS.721.